Organism: Mus musculus
Category: Metabolic

Description:
A triglyceride (TG, triacylglycerol, TAG, or triacylglyceride) is an ester derived from glycerol and three fatty acids. Triglycerides are the main constituents of body fat in humans and other animals, as well as vegetable fat. They are also present in the blood to enable the bidirectional transference of adipose fat and blood glucose from the liver, and are a major component of human skin oils (Wikipedia). De novo biosynthesis of triglycerides is also known as the phosphatidic acid pathway, and it is mainly associated with the liver and adipose tissue. All membrane-localized enzymes are coloured dark green in the image. First, dihydroxyacetone phosphate (or glycerone phosphate) from glycolysis is used by the cytosolic enzyme glycerol-3-phosphate dehydrogenase [NAD(+)] to synthesize sn-glycerol 3-phosphate. Second, the mitochondrial outer membrane enzyme glycerol-3-phosphate acyltransferase esterifies an acyl-group to the sn-1 position of sn-glycerol 3-phosphate to form 1-acyl-sn-glycerol 3-phosphate (lysophosphatidic acid or LPA). The next three steps are localized to the endoplasmic reticulum membrane. The enzyme 1-acyl-sn-glycerol-3-phosphate acyltransferase converts LPA into phosphatidic acid (1,2-diacyl-sn-glycerol 3-phosphate) by esterifying an acyl-group to the sn-2 position of the glycerol backbone. Next, magnesium-dependent phosphatidate phosphatase catalyzes the conversion of phosphatidic acid into diacylglycerol. Last, the enzyme diacylglycerol O-acyltransferase synthesizes triacylglycerol from diacylglycerol and a fatty acyl-CoA.

Proteins:
Diacylglycerol O-acyltransferase 1 (Dgat1, Q9Z2A7); Glycerol-3-phosphate acyltransferase 1, mitochondrial (Gpam, Q61586); Phosphatidate phosphatase LPIN1 (Lpin1, Q91ZP3); 1-acyl-sn-glycerol-3-phosphate acyltransferase beta (Agpat2, Q8K3K7); Glycerol-3-phosphate dehydrogenase [NAD(+)], cytoplasmic (Gpd1, P13707)

Metabolites:
Coenzyme A; DG(21:0/17:0/0:0); Dihydroxyacetone phosphate; Glycerol 3-phosphate; Heneicosanoyl-CoA; Heptadecanoyl-CoA; Hydrogen Ion; Isononadecanoyl-CoA; LPA(21:0/0:0); NAD; NADH; PA(21:0/17:0); Phosphate; TG(21:0/17:0/i-19:0); Water

Reactions:
1. NADH + Dihydroxyacetone phosphate + Hydrogen Ion => NAD + Glycerol 3-phosphate; enzyme: Glycerol-3-phosphate dehydrogenase [NAD(+)], cytoplasmic (Gpd1)
2. Heneicosanoyl-CoA + Glycerol 3-phosphate => Coenzyme A + LPA(21:0/0:0); enzyme: Glycerol-3-phosphate acyltransferase 1, mitochondrial (Gpam)
3. Transport: LPA(21:0/0:0) [Mitochondrial Outer Membrane] => LPA(21:0/0:0) [Endoplasmic Reticulum Membrane]
4. Heptadecanoyl-CoA + LPA(21:0/0:0) => Coenzyme A + PA(21:0/17:0); enzyme: 1-acyl-sn-glycerol-3-phosphate acyltransferase beta (Agpat2)
5. PA(21:0/17:0) + Water => DG(21:0/17:0/0:0) + Phosphate; enzyme: Phosphatidate phosphatase LPIN1 (Lpin1)
6. DG(21:0/17:0/0:0) + Isononadecanoyl-CoA => TG(21:0/17:0/i-19:0) + Coenzyme A; enzyme: Diacylglycerol O-acyltransferase 1 (Dgat1)

Linked pathways:
Glycolysis via Dihydroxyacetone phosphate

Pathway: De Novo Triacylglycerol Biosynthesis TG(21:0/17:0/i-19:0) (SMP0102222, PW103262)